A KEGG organism pathway
Organism: Corynebacterium ulcerans 05146 (Prokaryotes > Bacteria > Actinomycetota > Corynebacterium)
The steps and any description are KEGG's general ones. This genome's genes are matched to them by orthology.
Only part of this genome's gene assignments is listed here.

Reactions
* Chorismate <=> Isochorismate (R01717, EC 5.4.4.2). Catalysed by isochorismate synthase: menF (Cul05146_1021).
* 2,3-Dihydroxybenzoate => Enterochelin. 6 ATP + 3 2,3-Dihydroxybenzoate + 3 L-Serine <=> Enterochelin + 6 AMP + 6 Diphosphate (R07644, EC 6.3.2.14). Catalysed by enterobactin synthetase component D / holo-[acyl-carrier protein] synthase: entD (Cul05146_1417).

Name of this pathway: Biosynthesis of siderophore group nonribosomal peptides - Corynebacterium ulcerans 05146
KEGG pathway cuz01053
Class: Metabolism > Metabolism of terpenoids and polyketides
